Lactobacillus sakei strain RI-409 (Tjmoutinho/Lactobacillus): Methane metabolism
Organism: Latilactobacillus sakei
3 reactions and 4 genes.
The model file names no subsystems; reactions are grouped by the subsystem or pathway that their identifiers have in BiGG, VMH, KEGG or MetaCyc, so a group may be only a fragment of its pathway.

- ATP + D-fructose-6-phosphate ⇌ ADP + H+ + D-fructose-1,6-bisphosphate in the cytosol. ATP:D-fructose-6-phosphate 1-phosphotransferase (EC 2.7.1.11), encoded by 1599__SBML_DOT'SBML_DOT__peg_._1328 or 1599__SBML_DOT'SBML_DOT__peg_._1178.
- H2O + D-fructose-1,6-bisphosphate → Phosphate + D-fructose-6-phosphate in the cytosol. D-Fructose-1,6-bisphosphate 1-phosphohydrolase (EC 3.1.3.11), encoded by 1599__SBML_DOT'SBML_DOT__peg_._1618.
- D-fructose-1,6-bisphosphate ⇌ Glycerone-phosphate + Glyceraldehyde3-phosphate in the cytosol. D-fructose-1,6-bisphosphate D-glyceraldehyde-3-phosphate-lyase (glycerone-phosphate-forming) (EC 4.1.2.13), encoded by 1599__SBML_DOT'SBML_DOT__peg_._221.